Ubiquinone and other terpenoid-quinone biosynthesis in Saccharomyces cerevisiae S288C
Subsystem of The Consensus Genome-Scale Metabolic Model of Yeast (hongzhonglu/digital_cell_course), a genome-scale metabolic model of Saccharomyces cerevisiae S288C. It holds 4 reactions and 2 genes.

- 3-hexaprenyl-4-hydroxybenzoic acid + 0.5 oxygen => 3-hexaprenyl-4,5-dihydroxybenzoic acid in the cytoplasm. 3-hexaprenyl-4,5-dihydroxybenzoate hydroxylase, encoded by YAH1 or ARH1. PMID 15792955.
- 4-hydroxybenzoyl-CoA + H2O => 4-hydroxybenzoate + CoA + H+ in the mitochondrion. 4-hydroxybenzoate formation, no gene assigned. PMID 11583838.
- geranylgeranyl diphosphate + isopentenyl diphosphate => diphosphate + pentaprenyl diphosphate in the cytoplasm. geranylgeranyltranstransferase, no gene assigned. PMID 15792955.
- chorismate => 4-hydroxybenzoate + pyruvate in the cytoplasm. chorismate pyruvate lyase, no gene assigned.